Pathway: D-Amino acid metabolism - Enterobacteriaceae bacterium FGI 57
KEGG pathway ebf00470
Organism: Enterobacteriaceae bacterium FGI 57 (Prokaryotes > Bacteria > Enterobacteria > unclassified Enterobacteriaceae)
Genes are placed on KEGG's reference pathway by orthology. The organism may not use every step.
Class: Metabolism > Metabolism of other amino acids

Reactions:
  L-Arginine <=> D-Arginine (R00567, EC 5.1.1.10). Catalysed by amino-acid racemase: D782_0870.
  L-Alanine <=> D-Alanine (R00401, EC 5.1.1.1). Catalysed by alanine racemase: D782_1852, D782_4212.
  D-Alanine => D-Alanyl-D-alanine. ATP + 2 D-Alanine <=> ADP + Orthophosphate + D-Alanyl-D-alanine (R01150, EC 6.3.2.4). Catalysed by D-alanine-D-alanine ligase: D782_3482, D782_3778.
  L-Aspartate <=> D-Aspartate (R00491, EC 5.1.1.13). Catalysed by aspartate racemase: D782_2774.
  L-Glutamine <=> D-Glutamine (R00579, EC 5.1.1.10). Catalysed by amino-acid racemase: D782_0870.
  D-Glutamine => D-Glutamate. D-Glutamine + H2O <=> D-Glutamate + Ammonia (R01579, EC 3.5.1.2). Catalysed by glutaminase: D782_2188, D782_2821.
  D-Glutamate => UDP-N-acetylmuramoyl-L-alanyl-D-glutamate. ATP + UDP-N-acetylmuramoyl-L-alanine + D-Glutamate <=> ADP + Orthophosphate + UDP-N-acetylmuramoyl-L-alanyl-D-glutamate (R02783, EC 6.3.2.9). Catalysed by UDP-N-acetylmuramoylalanine--D-glutamate ligase: D782_3782.
  N-Acetyl-D-glutamate <=> N-Acetyl-L-glutamate (R13097, EC 5.1.1.25). Catalysed by L-Ala-D/L-Glu epimerase / N-acetyl-D-glutamate racemase: D782_2392.
  L-Glutamate <=> D-Glutamate (R00260, EC 5.1.1.3). Catalysed by glutamate racemase: D782_4395.
  L-Serine <=> D-Serine (R00589, EC 5.1.1.10). Catalysed by amino-acid racemase: D782_0870.
  D-Serine <=> Pyruvate. D-Serine <=> Pyruvate + Ammonia (R00221, EC 4.3.1.18). Catalysed by D-serine dehydratase: D782_0024.
  L-Ornithine <=> D-Ornithine (R00672, EC 5.1.1.10). Catalysed by amino-acid racemase: D782_0870.
  D-Phenylalanine => Phenylpyruvate. D-Phenylalanine + H2O + Quinone <=> Phenylpyruvate + Ammonia + Hydroquinone (R01374, EC 1.4.5.1). Catalysed by D-amino-acid dehydrogenase: D782_1851.
  L-Cysteine <=> D-Cysteine (R00903, EC 5.1.1.10). Catalysed by amino-acid racemase: D782_0870.
  D-Cysteine => Pyruvate. D-Cysteine + H2O <=> Hydrogen sulfide + Ammonia + Pyruvate (R01874, EC 4.4.1.15). Catalysed by D-cysteine desulfhydrase: D782_1710.
  LL-2,6-Diaminoheptanedioate <=> meso-2,6-Diaminoheptanedioate (R02735, EC 5.1.1.7). Catalysed by diaminopimelate epimerase: D782_4341.
  meso-2,6-Diaminoheptanedioate => L-Lysine. meso-2,6-Diaminoheptanedioate <=> L-Lysine + CO2 (R00451, EC 4.1.1.20). Catalysed by diaminopimelate decarboxylase: D782_0872.
  L-Lysine <=> D-Lysine (R00460, EC 5.1.1.10). Catalysed by amino-acid racemase: D782_0870.
